One subsystem of Yersinia_pestis_Pestoides_F_SEED_model (yw595/SEED), a genome-scale metabolic model of Yersinia pestis Pestoides F: 3 reactions and 4 genes.

1. D-Mannose-6-phosphate ketol-isomerase, EC 5.3.1.8
   D-mannose-6-phosphate ⇌ D-fructose-6-phosphate  (cytosol)
   Genes: peg.1007

2. D-Mannose 6-phosphate 1,6-phosphomutase, EC 5.4.2.8
   D-mannose-6-phosphate ⇌ D-Mannose1-phosphate  (cytosol)
   Genes: (peg.1934) or (peg.2721)

3. GDP:D-mannose-1-phosphate guanylyltransferase, EC 2.7.7.22
   GDP + D-Mannose1-phosphate ⇌ Phosphate + H+ + GDP-mannose  (cytosol)
   Genes: peg.2723

Subsystem: Mannose Metabolism